Transport, Inner Membrane in an organism or community that the file does not name
Subsystem of ModelinRefCondition_ncam (SystemsBioinformatics/cbmpy), a genome-scale metabolic model of an organism or community that the file does not name. It holds 23 reactions.
The model file names no subsystems; reactions are grouped by the subsystem or pathway that their identifiers have in BiGG, VMH, KEGG or MetaCyc, so a group may be only a fragment of its pathway.

1. Na+/glutamate symport (periplasm) (GLUt4pp)
   L-Glutamate [periplasm] + Sodium [periplasm] -> L-Glutamate [cytosol] + Sodium [cytosol]

2. hydrogen transport (H2tpp)
   H2 [periplasm] <-> H2 [cytosol]

3. manganese (Mn+2) transport in via proton symport (periplasm) (MNt2pp)
   H+ [periplasm] + Mn2+ [periplasm] -> H+ [cytosol] + Mn2+ [cytosol]

4. Bicarbonate transport via ABC system (periplasm) (BCT1_syn)
   ATP [cytosol] + H2O [cytosol] + Bicarbonate [periplasm] -> ADP [cytosol] + H+ [cytosol] + Bicarbonate [cytosol] + Phosphate [cytosol]

5. Bicarbonate transport (Na/HCO3 cotransport periplasme) (H2CO3_NAt_syn)
   Sodium [periplasm] + Bicarbonate [periplasm] -> Bicarbonate [cytosol] + Sodium [cytosol]

6. L-histidine transport via ABC system (periplasm) (HISabcpp), EC 3.6.3.21
   ATP [cytosol] + H2O [cytosol] + L-Histidine [periplasm] -> ADP [cytosol] + H+ [cytosol] + Phosphate [cytosol] + L-Histidine [cytosol]

7. putrescine transport in via proton symport (PTRCt2pp)
   H+ [periplasm] + Putrescine [periplasm] -> H+ [cytosol] + Putrescine [cytosol]

8. L-proline transport via ABC system (periplasm) (PROabcpp)
   ATP [cytosol] + H2O [cytosol] + L-Proline [periplasm] -> ADP [cytosol] + H+ [cytosol] + Phosphate [cytosol] + L-Proline [cytosol]

9. acetate reversible transport via proton symport (periplasm) (ACt2rpp)
   H+ [periplasm] + Acetate [periplasm] <-> H+ [cytosol] + Acetate [cytosol]

10. L-alanine transport via ABC system (periplasm) (ALAabcpp)
   ATP [cytosol] + H2O [cytosol] + L-Alanine [periplasm] -> ADP [cytosol] + H+ [cytosol] + Phosphate [cytosol] + L-Alanine [cytosol]

11. D-glucose transport in via proton symport (periplasm) (GLCt2pp)
   H+ [periplasm] + D-Glucose [periplasm] <-> D-Glucose [cytosol] + H+ [cytosol]

12. putrescine transport via ABC system (periplasm) (PTRCabcpp), EC 3.6.3.31
   ATP [cytosol] + H2O [cytosol] + Putrescine [periplasm] -> ADP [cytosol] + H+ [cytosol] + Phosphate [cytosol] + Putrescine [cytosol]

13. L-leucine transport via ABC system (periplasm) (LEUabcpp)
   ATP [cytosol] + H2O [cytosol] + L-Leucine [periplasm] -> ADP [cytosol] + H+ [cytosol] + Phosphate [cytosol] + L-Leucine [cytosol]

14. CO2 transport via diffusion ( cytosol to periplasm ) (CO2tpp)
   CO2 [cytosol] -> CO2 [periplasm]

15. L-arginine transport via ABC system (periplasm) (ARGabcpp), EC 3.6.3.21
   ATP [cytosol] + H2O [cytosol] + L-Arginine [periplasm] -> ADP [cytosol] + H+ [cytosol] + Phosphate [cytosol] + L-Arginine [cytosol]

16. co transport via diffusion (periplasm to cytosol) (Cotpp)
   Carbon monoxide [periplasm] <-> Carbon monoxide [cytosol]

17. L-lysine transport via ABC system (periplasm) (LYSabcpp), EC 3.6.3.21
   ATP [cytosol] + H2O [cytosol] + L-Lysine [periplasm] -> ADP [cytosol] + H+ [cytosol] + Phosphate [cytosol] + L-Lysine [cytosol]

18. calcium transport via ABC system (periplasm) (CA2abcpp), EC 3.6.3, 3.6.3.8
   ATP [cytosol] + H2O [cytosol] + Calcium [periplasm] -> ADP [cytosol] + H+ [cytosol] + Phosphate [cytosol] + Calcium [cytosol]

19. Nitrate transport via ABC system (periplasm) (NO3abcpp), EC 3.6.3.26
   ATP [cytosol] + H2O [cytosol] + Nitrate [periplasm] -> ADP [cytosol] + H+ [cytosol] + Phosphate [cytosol] + Nitrate [cytosol]

20. spermidine transport via ABC system (periplasm) (SPMDabcpp), EC 3.6.3.31
   ATP [cytosol] + H2O [cytosol] + Spermidine [periplasm] -> ADP [cytosol] + H+ [cytosol] + Phosphate [cytosol] + Spermidine [cytosol]

21. H2O transport via diffusion (periplasm) (H2Otpp)
   H2O [periplasm] <-> H2O [cytosol]

22. L-glutamine transport via ABC system (periplasm) (GLNabcpp), EC 3.6.3.21
   ATP [cytosol] + H2O [cytosol] + L-Glutamine [periplasm] -> ADP [cytosol] + H+ [cytosol] + Phosphate [cytosol] + L-Glutamine [cytosol]

23. Cyanate transport via proton symport (periplasm) (CYNTt2pp)
   H+ [periplasm] + Cyanate [periplasm] -> H+ [cytosol] + Cyanate [cytosol]